One subsystem of BiGGr 562_29033, a genome-scale metabolic model of Escherichia coli (genome 562.29033): 3 reactions and 2 genes.
The model file names no subsystems; reactions are grouped by the subsystem or pathway that their identifiers have in BiGG, VMH, KEGG or MetaCyc, so a group may be only a fragment of its pathway.

- GTP(4-) -> 3',5'-cyclic GMP(1-) + diphosphate(3-) in the cytosol. guanylate cyclase (EC 4.6.1.1, 4.6.1.2), no gene assigned.
- guanosine 3'-diphosphate 5'-triphosphate(7-) + H2O -> hydron + phosphate + guanosine 3',5'-bis(diphosphate)(6-) in the cytosol. guanosine-5'-triphosphate,3'-diphosphate diphosphatase (EC 3.6.1.11, 3.6.1.40), encoded by IHPHHPKO_00035.
- guanine + H2O + hydron -> ammonium + 7H-xanthine in the cytosol. guanine deaminase (EC 3.5.4.3), encoded by IHPHHPKO_03807.

Subsystem: Purine metabolism